# Microbial metabolism in diverse environments - Azotobacter vinelandii DJ (part 3 of 3)
KEGG pathway avn01120
Organism: Azotobacter vinelandii DJ (Prokaryotes > Bacteria > other Gammaproteobacteria > Azotobacter)
Genes are placed on KEGG's reference pathway by orthology. The organism may not use every step.

Further reactions:
- Thiosulfate <=> Sulfite. Thiosulfate + Cyanide ion <=> Sulfite + Thiocyanate (R01931, EC 2.8.1.1). Catalysed by thiosulfate/3-mercaptopyruvate sulfurtransferase: rhdA (Avin_07450), Avin_32980; thiosulfate sulfurtransferase: glpE (Avin_46860).
- Parapyruvate <=> Pyruvate. Parapyruvate <=> 2 Pyruvate (R00008, EC 4.1.3.17). Catalysed by 4-hydroxy-4-methyl-2-oxoglutarate aldolase: Avin_31280.
- D-Glucose 1-phosphate <=> UDP-glucose. UTP + D-Glucose 1-phosphate <=> Diphosphate + UDP-glucose (R00289, EC 2.7.7.9). Catalysed by UTP--glucose-1-phosphate uridylyltransferase: galU (Avin_24990).
- UDP-glucose <=> UDP-glucuronate. UDP-glucose + H2O + 2 NAD+ <=> UDP-glucuronate + 2 NADH + 2 H+ (R00286, EC 1.1.1.22). Catalysed by UDPglucose 6-dehydrogenase: Avin_12150, Avin_27790, Avin_29960.
- 4-Carboxy-4-hydroxy-2-oxoadipate <=> Pyruvate + Oxaloacetate. 4-Carboxy-4-hydroxy-2-oxoadipate <=> Oxaloacetate + Pyruvate (R00350, EC 4.1.3.17). Catalysed by 4-hydroxy-4-methyl-2-oxoglutarate aldolase: Avin_31280.
- O-Phospho-L-serine <=> L-Serine. O-Phospho-L-serine + H2O <=> L-Serine + Orthophosphate (R00582, EC 3.1.3.3). Catalysed by phosphoserine phosphatase: serB (Avin_07410).
- (R)-Lactate <=> Pyruvate. (R)-Lactate + NAD+ <=> Pyruvate + NADH + H+ (R00704, EC 1.1.1.28). Catalysed by D-lactate dehydrogenase: Avin_07010.
- Ethanol <=> Acetaldehyde. Ethanol + NADP+ <=> Acetaldehyde + NADPH + H+ (R00746, EC 1.1.1.2). Catalysed by alcohol dehydrogenase (NADP+): Avin_32390, Avin_35470.
- Ethanol <=> Acetaldehyde. Ethanol + NAD+ <=> Acetaldehyde + NADH + H+ (R00754, EC 1.1.1.1). Catalysed by S-(hydroxymethyl)glutathione dehydrogenase / alcohol dehydrogenase: Avin_38750; alcohol dehydrogenase, propanol-preferring: Avin_00880, Avin_07960; alcohol dehydrogenase: Avin_07980; alcohol / (R,R)-butanediol / aldehyde dehydrogenase: Avin_07420.
- D-Fructose 1-phosphate <=> Glycerone phosphate. D-Fructose 1-phosphate <=> Glycerone phosphate + D-Glyceraldehyde (R02568, EC 4.1.2.13). Catalysed by fructose-bisphosphate aldolase, class II: fba.
- alpha-D-Glucose <=> beta-D-Glucose (R01602, EC 5.1.3.3). Catalysed by aldose 1-epimerase: Avin_51460.
- beta-D-Glucose <=> beta-D-Glucose 6-phosphate. ATP + beta-D-Glucose <=> ADP + beta-D-Glucose 6-phosphate (R01600, EC 2.7.1.2). Catalysed by glucokinase: glk-2 (Avin_04130), glk-1 (Avin_15690).
- alpha-D-Glucose <=> alpha-D-Glucose 6-phosphate. ATP + alpha-D-Glucose <=> ADP + alpha-D-Glucose 6-phosphate (R01786, EC 2.7.1.2). Catalysed by glucokinase: glk-2, glk-1.
- D-Glucose 1-phosphate <=> alpha-D-Glucose 6-phosphate (R00959, EC 5.4.2.2). Catalysed by phosphomannomutase / phosphoglucomutase: algC (Avin_02910).
- Butanal <=> Butanoyl-CoA. Butanal + CoA + NAD+ <=> Butanoyl-CoA + NADH + H+ (R01172, EC 1.2.1.10, 1.2.1.87). Catalysed by acetaldehyde dehydrogenase: xylQ, mhpF, Avin_42130; acetaldehyde/propanal dehydrogenase: lapF.
- myo-Inositol <=> 2,4,6/3,5-Pentahydroxycyclohexanone. myo-Inositol + NAD+ <=> 2,4,6/3,5-Pentahydroxycyclohexanone + NADH + H+ (R01183, EC 1.1.1.18). Catalysed by myo-inositol 2-dehydrogenase / D-chiro-inositol 1-dehydrogenase: Avin_09420, Avin_31420, idh (Avin_50110).
- 2,4,6/3,5-Pentahydroxycyclohexanone <=> 3D-3,5/4-Trihydroxycyclohexane-1,2-dione. 2,4,6/3,5-Pentahydroxycyclohexanone <=> 3D-3,5/4-Trihydroxycyclohexane-1,2-dione + H2O (R02782, EC 4.2.1.44). Catalysed by inosose dehydratase: iolE (Avin_50050), Avin_50250.
- 3D-3,5/4-Trihydroxycyclohexane-1,2-dione <=> 5-Deoxy-D-glucuronate. 3D-3,5/4-Trihydroxycyclohexane-1,2-dione + H2O <=> 5-Deoxy-D-glucuronate (R08603, EC 3.7.1.22). Catalysed by 3D-(3,5/4)-trihydroxycyclohexane-1,2-dione acylhydrolase (decyclizing): iolD (Avin_50100).
- 5-Deoxy-D-glucuronate <=> 2-Deoxy-5-keto-D-gluconic acid (R08503, EC 5.3.1.30). Catalysed by 5-deoxy-glucuronate isomerase: iolB (Avin_50060).
- 2-Deoxy-5-keto-D-gluconic acid <=> 2-Deoxy-5-keto-D-gluconic acid 6-phosphate. 2-Deoxy-5-keto-D-gluconic acid + ATP <=> 2-Deoxy-5-keto-D-gluconic acid 6-phosphate + ADP (R05661, EC 2.7.1.92). Catalysed by 5-dehydro-2-deoxygluconokinase: iolC (Avin_50040).
- Benzoyl phosphate <=> Benzoate. Benzoyl phosphate + H2O <=> Benzoate + Orthophosphate (R01421, EC 3.6.1.7). Catalysed by acylphosphatase: Avin_36780.
- Pyridoxamine <=> Pyridoxal. Pyridoxamine + H2O + Oxygen <=> Pyridoxal + Ammonia + Hydrogen peroxide (R01710, EC 1.4.3.5). Catalysed by pyridoxamine 5'-phosphate oxidase: pdxH (Avin_19500).
- Pyridoxine <=> Pyridoxal. Pyridoxine + Oxygen <=> Pyridoxal + Hydrogen peroxide (R01711, EC 1.4.3.5). Catalysed by pyridoxamine 5'-phosphate oxidase: pdxH.
- L-Homoserine <=> O-Phospho-L-homoserine. ATP + L-Homoserine <=> ADP + O-Phospho-L-homoserine (R01771, EC 2.7.1.39). Catalysed by homoserine kinase type II: thrB (Avin_00650).
- O-Phospho-L-homoserine <=> L-Threonine. O-Phospho-L-homoserine + H2O <=> L-Threonine + Orthophosphate (R01466, EC 4.2.3.1). Catalysed by threonine synthase: thrC (Avin_39480).
- L-Homoserine <=> L-Aspartate 4-semialdehyde. L-Homoserine + NAD+ <=> L-Aspartate 4-semialdehyde + NADH + H+ (R01773, EC 1.1.1.3). Catalysed by homoserine dehydrogenase: hom (Avin_39490).
- L-Homoserine <=> L-Aspartate 4-semialdehyde. L-Homoserine + NADP+ <=> L-Aspartate 4-semialdehyde + NADPH + H+ (R01775, EC 1.1.1.3). Catalysed by homoserine dehydrogenase: hom.
- L-Homoserine <=> O-Succinyl-L-homoserine. Succinyl-CoA + L-Homoserine <=> CoA + O-Succinyl-L-homoserine (R01777, EC 2.3.1.46). Catalysed by homoserine O-acetyltransferase/O-succinyltransferase: metX (Avin_03040).
- 3-Hydroxy-9,10-secoandrosta-1,3,5(10)-triene-9,17-dione <=> 3,4-Dihydroxy-9,10-secoandrosta-1,3,5(10)-triene-9,17-dione. 3-Hydroxy-9,10-secoandrosta-1,3,5(10)-triene-9,17-dione + Reduced FMN + Oxygen <=> 3,4-Dihydroxy-9,10-secoandrosta-1,3,5(10)-triene-9,17-dione + FMN + H2O (R09819, EC 1.14.14.12). Catalysed by 3-hydroxy-9,10-secoandrosta-1,3,5(10)-triene-9,17-dione monooxygenase: Avin_15060.
- (S)-Lactaldehyde <=> (S)-Lactate. (S)-Lactaldehyde + NAD+ + H2O <=> (S)-Lactate + NADH + H+ (R01446, EC 1.2.1.22). Catalysed by lactaldehyde dehydrogenase / glycolaldehyde dehydrogenase: aldB.
- L-Rhamnofuranose <=> L-Rhamnono-1,4-lactone. L-Rhamnofuranose + NAD+ <=> L-Rhamnono-1,4-lactone + NADH + H+ (R03942, EC 1.1.1.173). Catalysed by L-rhamnose 1-dehydrogenase: Avin_09160.
- L-Rhamnonate <=> 2-Dehydro-3-deoxy-L-rhamnonate. L-Rhamnonate <=> 2-Dehydro-3-deoxy-L-rhamnonate + H2O (R03774, EC 4.2.1.90). Catalysed by L-rhamnonate dehydratase: Avin_09220.
- 4-Hydroxyphenylacetate <=> 3,4-Dihydroxyphenylacetate. 4-Hydroxyphenylacetate + Oxygen + NADH + H+ <=> 3,4-Dihydroxyphenylacetate + NAD+ + H2O (R02698, EC 1.14.14.9). Catalysed by 4-hydroxyphenylacetate 3-monooxygenase: Avin_32180.
- N-Succinyl-LL-2,6-diaminoheptanedioate <=> LL-2,6-Diaminoheptanedioate. N-Succinyl-LL-2,6-diaminoheptanedioate + H2O <=> Succinate + LL-2,6-Diaminoheptanedioate (R02734, EC 3.5.1.18). Catalysed by succinyl-diaminopimelate desuccinylase: dapE (Avin_39150).
- LL-2,6-Diaminoheptanedioate <=> meso-2,6-Diaminoheptanedioate (R02735, EC 5.1.1.7). Catalysed by diaminopimelate epimerase: dapF (Avin_47710).
- meso-2,6-Diaminoheptanedioate <=> L-Lysine. meso-2,6-Diaminoheptanedioate <=> L-Lysine + CO2 (R00451, EC 4.1.1.20). Catalysed by diaminopimelate decarboxylase: Avin_09300, lysA (Avin_47700).
- 4-Hydroxy-3-methoxy-benzaldehyde <=> Vanillate. 4-Hydroxy-3-methoxy-benzaldehyde + NAD+ + H2O <=> Vanillate + NADH + H+ (R05699, EC 1.2.1.67). Catalysed by vanillin dehydrogenase: vdh (Avin_14240).
- D-Fructose <=> D-Fructose 1-phosphate. Protein N(pi)-phospho-L-histidine + D-Fructose <=> Protein histidine + D-Fructose 1-phosphate (R03232, EC 2.7.1.202). Catalysed by fructose PTS system EIIBC or EIIC component: fruA (Avin_12210).
- 2-Carboxy-2,5-dihydro-5-oxofuran-2-acetate <=> 3-Carboxy-cis,cis-muconate (R03307, EC 5.5.1.2). Catalysed by 3-carboxy-cis,cis-muconate cycloisomerase: Avin_21250, pcaB (Avin_38190).
- 2-Carboxy-2,5-dihydro-5-oxofuran-2-acetate <=> 2-Oxo-2,3-dihydrofuran-5-acetate. 2-Carboxy-2,5-dihydro-5-oxofuran-2-acetate <=> 2-Oxo-2,3-dihydrofuran-5-acetate + CO2 (R03470, EC 4.1.1.44). Catalysed by 4-carboxymuconolactone decarboxylase: Avin_02340, Avin_32360, pcaC (Avin_38170), Avin_41770.
- D-Allose 6-phosphate <=> D-Allulose 6-phosphate (R09030, EC 5.3.1.6). Catalysed by ribose 5-phosphate isomerase B: rpiB.
- 3-Hydroxy-3-(4-methylpent-3-en-1-yl)glutaryl-CoA <=> 7-Methyl-3-oxo-6-octenoyl-CoA. 3-Hydroxy-3-(4-methylpent-3-en-1-yl)glutaryl-CoA <=> 7-Methyl-3-oxo-6-octenoyl-CoA + Acetate (R08090, EC 4.1.3.4). Catalysed by hydroxymethylglutaryl-CoA lyase: Avin_25990, Avin_49510.
- 7-Methyl-3-oxo-6-octenoyl-CoA <=> 5-Methylhex-4-enoyl-CoA + Acetyl-CoA. 7-Methyl-3-oxo-6-octenoyl-CoA + CoA <=> 5-Methylhex-4-enoyl-CoA + Acetyl-CoA (R08091, EC 2.3.1.16). Catalysed by acetyl-CoA acyltransferase: fadA.
- (2E)-5-Methylhexa-2,4-dienoyl-CoA <=> 3-Hydroxy-5-methylhex-4-enoyl-CoA. (2E)-5-Methylhexa-2,4-dienoyl-CoA + H2O <=> 3-Hydroxy-5-methylhex-4-enoyl-CoA (R08093, EC 4.2.1.17). Catalysed by enoyl-CoA hydratase: Avin_10710; 3-hydroxyacyl-CoA dehydrogenase / enoyl-CoA hydratase / 3-hydroxybutyryl-CoA epimerase / enoyl-CoA isomerase: fadB1, fadB2.
- 3-Hydroxy-5-methylhex-4-enoyl-CoA <=> 5-Methyl-3-oxo-4-hexenoyl-CoA. 3-Hydroxy-5-methylhex-4-enoyl-CoA + NAD+ <=> 5-Methyl-3-oxo-4-hexenoyl-CoA + NADH + H+ (R08094, EC 1.1.1.35). Catalysed by 3-hydroxyacyl-CoA dehydrogenase / enoyl-CoA hydratase / 3-hydroxybutyryl-CoA epimerase / enoyl-CoA isomerase: fadB1, fadB2.
- 5-Methyl-3-oxo-4-hexenoyl-CoA <=> 3-Methylcrotonyl-CoA. 5-Methyl-3-oxo-4-hexenoyl-CoA + CoA <=> 3-Methylcrotonyl-CoA + Acetyl-CoA (R08095, EC 2.3.1.16). Catalysed by acetyl-CoA acyltransferase: fadA.
- O-Phospho-L-serine <=> 3-Phosphonooxypyruvate. O-Phospho-L-serine + 2-Oxoglutarate <=> 3-Phosphonooxypyruvate + L-Glutamate (R04173, EC 2.6.1.52). Catalysed by phosphoserine aminotransferase: serC (Avin_15820).
- 2,3,4,5-Tetrahydrodipicolinate <=> (2S,4S)-4-Hydroxy-2,3,4,5-tetrahydrodipicolinate. 2,3,4,5-Tetrahydrodipicolinate + NAD+ + H2O <=> (2S,4S)-4-Hydroxy-2,3,4,5-tetrahydrodipicolinate + NADH + H+ (R04198, EC 1.17.1.8). Catalysed by 4-hydroxy-tetrahydrodipicolinate reductase: dapB (Avin_42950).
- 2,3,4,5-Tetrahydrodipicolinate <=> (2S,4S)-4-Hydroxy-2,3,4,5-tetrahydrodipicolinate. 2,3,4,5-Tetrahydrodipicolinate + NADP+ + H2O <=> (2S,4S)-4-Hydroxy-2,3,4,5-tetrahydrodipicolinate + NADPH + H+ (R04199, EC 1.17.1.8). Catalysed by 4-hydroxy-tetrahydrodipicolinate reductase: dapB.
- Protoanemonin <=> cis-Acetylacrylate. Protoanemonin + H2O <=> cis-Acetylacrylate (R05510, EC 3.1.1.45). Catalysed by carboxymethylenebutenolidase: Avin_19040, Avin_37970.
- 2,3,4,5-Tetrahydrodipicolinate <=> N-Succinyl-2-L-amino-6-oxoheptanedioate. Succinyl-CoA + 2,3,4,5-Tetrahydrodipicolinate + H2O <=> CoA + N-Succinyl-2-L-amino-6-oxoheptanedioate (R04365, EC 2.3.1.117). Catalysed by 2,3,4,5-tetrahydropyridine-2,6-dicarboxylate N-succinyltransferase: dapD (Avin_39090).
- N-Succinyl-LL-2,6-diaminoheptanedioate <=> N-Succinyl-2-L-amino-6-oxoheptanedioate. N-Succinyl-LL-2,6-diaminoheptanedioate + 2-Oxoglutarate <=> N-Succinyl-2-L-amino-6-oxoheptanedioate + L-Glutamate (R04475, EC 2.6.1.17). Catalysed by acetylornithine/N-succinyldiaminopimelate aminotransferase: Avin_04730; N-succinyldiaminopimelate aminotransferase: dapC (Avin_39020).
- (1E,3E)-4-Hydroxybuta-1,3-diene-1,2,4-tricarboxylate <=> (1E)-4-Oxobut-1-ene-1,2,4-tricarboxylate. (1E)-4-Oxobut-1-ene-1,2,4-tricarboxylate <=> (1E,3E)-4-Hydroxybuta-1,3-diene-1,2,4-tricarboxylate (R07839, EC 5.3.2.8). Catalysed by 4-oxalomesaconate tautomerase: Avin_31290.
- cis-4-Carboxymethylenebut-2-en-4-olide <=> 2-Maleylacetate. cis-4-Carboxymethylenebut-2-en-4-olide + H2O <=> 2-Maleylacetate (R03893, EC 3.1.1.45). Catalysed by carboxymethylenebutenolidase: Avin_19040, Avin_37970.
- 3-Sulfocatechol <=> 2-Hydroxymuconate. 3-Sulfocatechol + Oxygen + H2O <=> 2-Hydroxymuconate + Sulfite (R07795, EC 1.13.11.2). Catalysed by catechol 2,3-dioxygenase: xylE, dmpB, lapB.
- Chloroacetic acid <=> Glycolate. Chloroacetic acid + H2O <=> Glycolate + Hydrochloric acid (R05287, EC 3.8.1.3). Catalysed by haloacetate dehalogenase: Avin_09470.
- trans-3-Chloro-2-propene-1-ol <=> trans-3-Chloroallyl aldehyde. trans-3-Chloro-2-propene-1-ol + NAD+ <=> trans-3-Chloroallyl aldehyde + NADH + H+ (R05233, EC 1.1.1.1). Catalysed by S-(hydroxymethyl)glutathione dehydrogenase / alcohol dehydrogenase: Avin_38750; alcohol dehydrogenase, propanol-preferring: Avin_00880, Avin_07960; alcohol dehydrogenase: Avin_07980.
- cis-3-Chloro-2-propene-1-ol <=> cis-3-Chloroallyl aldehyde. cis-3-Chloro-2-propene-1-ol + NAD+ <=> cis-3-Chloroallyl aldehyde + NADH + H+ (R05234, EC 1.1.1.1). Catalysed by S-(hydroxymethyl)glutathione dehydrogenase / alcohol dehydrogenase: Avin_38750; alcohol dehydrogenase, propanol-preferring: Avin_00880, Avin_07960; alcohol dehydrogenase: Avin_07980.
- 3-Vinylcatechol <=> 2-Hydroxy-6-oxoocta-2,4,7-trienoate. 3-Vinylcatechol + Oxygen <=> 2-Hydroxy-6-oxoocta-2,4,7-trienoate (R05404, EC 1.13.11.2). Catalysed by catechol 2,3-dioxygenase: xylE, dmpB, lapB.
- Benzoylacetyl-CoA <=> Benzoyl-CoA. Benzoylacetyl-CoA + CoA <=> Benzoyl-CoA + Acetyl-CoA (R05506, EC 2.3.1.16). Catalysed by acetyl-CoA acyltransferase: fadA.
- 3-(2,3-Dihydroxyphenyl)propanoate <=> 2-Hydroxy-6-oxonona-2,4-diene-1,9-dioate. 3-(2,3-Dihydroxyphenyl)propanoate + Oxygen <=> 2-Hydroxy-6-oxonona-2,4-diene-1,9-dioate (R04376, EC 1.13.11.16). Catalysed by 2,3-dihydroxyphenylpropionate 1,2-dioxygenase: mphB.
- Ethylbenzene <=> cis-1,2-Dihydro-3-ethylcatechol. Ethylbenzene + Oxygen + NADH + H+ <=> cis-1,2-Dihydro-3-ethylcatechol + NAD+ (R05440, EC 1.14.12.-). Catalysed by ethylbenzene dioxygenase subunit alpha: Avin_42190; ethylbenzene dioxygenase subunit beta: Avin_42180.
- 2-Hydroxy-6-oxo-octa-2,4-dienoate <=> 2-Hydroxy-2,4-pentadienoate + Propanoate. 2-Hydroxy-6-oxo-octa-2,4-dienoate + H2O <=> 2-Hydroxy-2,4-pentadienoate + Propanoate (R05366, EC 3.7.1.-). Catalysed by 2-hydroxy-6-oxo-octa-2,4-dienoate hydrolase: Avin_42230.
- 4-Chlorocatechol <=> 5-Chloro-2-hydroxymuconic semialdehyde. 4-Chlorocatechol + Oxygen <=> 5-Chloro-2-hydroxymuconic semialdehyde (R05406, EC 1.13.11.2). Catalysed by catechol 2,3-dioxygenase: xylE, dmpB, lapB.
- cis-2-Chloro-4-carboxymethylenebut-2-en-1,4-olide <=> 2-Chloromaleylacetate. cis-2-Chloro-4-carboxymethylenebut-2-en-1,4-olide + H2O <=> 2-Chloromaleylacetate (R05511, EC 3.1.1.45). Catalysed by carboxymethylenebutenolidase: Avin_19040, Avin_37970.
- trans-4-Carboxymethylenebut-2-en-4-olide <=> 2-Maleylacetate. trans-4-Carboxymethylenebut-2-en-4-olide + H2O <=> 2-Maleylacetate (R06838, EC 3.1.1.45). Catalysed by carboxymethylenebutenolidase: Avin_19040, Avin_37970.
- Ferulate <=> Feruloyl-CoA. Ferulate + CoA + ATP <=> Feruloyl-CoA + Products of ATP breakdown (R05744, EC 6.2.1.34). Catalysed by trans-feruloyl-CoA synthase: fcs (Avin_14250), Avin_42140.
- 2,5-Dichloro-carboxymethylenebut-2-en-4-olide <=> 2,5-Dichloro-4-oxohex-2-enedioate. 2,5-Dichloro-carboxymethylenebut-2-en-4-olide + H2O <=> 2,5-Dichloro-4-oxohex-2-enedioate (R06835, EC 3.1.1.45). Catalysed by carboxymethylenebutenolidase: Avin_19040, Avin_37970.
- 1-Hydroxymethylnaphthalene <=> 1-Naphthaldehyde. 1-Hydroxymethylnaphthalene + NAD+ <=> 1-Naphthaldehyde + NADH + H+ (R06917, EC 1.1.1.1). Catalysed by S-(hydroxymethyl)glutathione dehydrogenase / alcohol dehydrogenase: Avin_38750; alcohol dehydrogenase, propanol-preferring: Avin_00880, Avin_07960; alcohol dehydrogenase: Avin_07980.
- (2-Naphthyl)methanol <=> 2-Naphthaldehyde. (2-Naphthyl)methanol + NAD+ <=> 2-Naphthaldehyde + NADH + H+ (R06927, EC 1.1.1.1). Catalysed by S-(hydroxymethyl)glutathione dehydrogenase / alcohol dehydrogenase: Avin_38750; alcohol dehydrogenase, propanol-preferring: Avin_00880, Avin_07960; alcohol dehydrogenase: Avin_07980.
- Trinitrotoluene <=> 4-Hydroxylamino-2,6-dinitrotoluene. Trinitrotoluene + 2 NADPH + 2 H+ <=> 4-Hydroxylamino-2,6-dinitrotoluene + 2 NADP+ + H2O (R08014, EC 1.-.-.-). Catalysed by nitroreductase / dihydropteridine reductase: Avin_24750; N-ethylmaleimide reductase: Avin_18430, Avin_20830, nemA (Avin_21900).
- 2,4-Diamino-6-nitrotoluene <=> 2,4-Diamino-6-hydroxylaminotoluene (R08034, EC 1.12.99.6, 1.2.7.4). Catalysed by anaerobic carbon-monoxide dehydrogenase iron sulfur subunit: cooF; anaerobic carbon-monoxide dehydrogenase catalytic subunit: cooS; hydrogenase large subunit: hoxG (Avin_50580); hydrogenase small subunit: hoxK (Avin_50590).
- Trinitrotoluene <=> 4-Hydroxylamino-2,6-dinitrotoluene. Trinitrotoluene + 2 NADH + 2 H+ <=> 4-Hydroxylamino-2,6-dinitrotoluene + 2 NAD+ + H2O (R08017, EC 1.-.-.-). Catalysed by nitroreductase / dihydropteridine reductase: Avin_24750; N-ethylmaleimide reductase: Avin_18430, Avin_20830, nemA.
- Trinitrotoluene <=> 2-Hydroxylamino-4,6-dinitrotoluene. Trinitrotoluene + 2 NADH + 2 H+ <=> 2-Hydroxylamino-4,6-dinitrotoluene + 2 NAD+ + H2O (R08042, EC 1.-.-.-). Catalysed by nitroreductase / dihydropteridine reductase: Avin_24750; N-ethylmaleimide reductase: Avin_18430, Avin_20830, nemA.
- 2-Fluorobenzoate <=> 2-Fluorocyclohexadiene-cis,cis-1,2-diol-1-carboxylate. 2-Fluorobenzoate + NADH + H+ + Oxygen <=> 2-Fluorocyclohexadiene-cis,cis-1,2-diol-1-carboxylate + NAD+ (R08100, EC 1.14.12.10). Catalysed by benzoate/toluate 1,2-dioxygenase subunit alpha: benA; benzoate/toluate 1,2-dioxygenase subunit beta: benB; benzoate/toluate 1,2-dioxygenase reductase component: benC.
- 2-Fluorobenzoate <=> 6-Fluorocyclohexadiene-cis,cis-1,2-diol-1-carboxylate. 2-Fluorobenzoate + NADH + H+ + Oxygen <=> 6-Fluorocyclohexadiene-cis,cis-1,2-diol-1-carboxylate + NAD+ (R08101, EC 1.14.12.10). Catalysed by benzoate/toluate 1,2-dioxygenase subunit alpha: benA; benzoate/toluate 1,2-dioxygenase subunit beta: benB; benzoate/toluate 1,2-dioxygenase reductase component: benC.
- 5-Fluoromuconolactone <=> 2-Maleylacetate. 5-Fluoromuconolactone + H2O <=> 2-Maleylacetate + Hydrofluoric acid (R08120, EC 3.1.1.45). Catalysed by carboxymethylenebutenolidase: Avin_19040, Avin_37970.
- 4-Fluoromuconolactone <=> 2-Maleylacetate. 4-Fluoromuconolactone + H2O <=> 2-Maleylacetate + Hydrofluoric acid (R08121, EC 3.1.1.45). Catalysed by carboxymethylenebutenolidase: Avin_19040, Avin_37970.
- 3-Fluorobenzoate <=> 3-Fluorocyclohexadiene-cis,cis-1,2-diol-1-carboxylate. 3-Fluorobenzoate + NADH + Oxygen + H+ <=> 3-Fluorocyclohexadiene-cis,cis-1,2-diol-1-carboxylate + NAD+ (R08108, EC 1.14.12.10). Catalysed by benzoate/toluate 1,2-dioxygenase subunit alpha: benA; benzoate/toluate 1,2-dioxygenase subunit beta: benB; benzoate/toluate 1,2-dioxygenase reductase component: benC.
- 3-Fluorocyclohexadiene-cis,cis-1,2-diol-1-carboxylate <=> 3-Fluorocatechol. 3-Fluorocyclohexadiene-cis,cis-1,2-diol-1-carboxylate + NAD+ <=> 3-Fluorocatechol + NADH + CO2 + H+ (R08111, EC 1.3.1.25). Catalysed by dihydroxycyclohexadiene carboxylate dehydrogenase: benD.
- 3-Fluorobenzoate <=> 5-Fluorocyclohexadiene-cis,cis-1,2-diol-1-carboxylate. 3-Fluorobenzoate + NADH + H+ + Oxygen <=> 5-Fluorocyclohexadiene-cis,cis-1,2-diol-1-carboxylate + NAD+ (R08109, EC 1.14.12.10). Catalysed by benzoate/toluate 1,2-dioxygenase subunit alpha: benA; benzoate/toluate 1,2-dioxygenase subunit beta: benB; benzoate/toluate 1,2-dioxygenase reductase component: benC.
- 5-Fluorocyclohexadiene-cis,cis-1,2-diol-1-carboxylate <=> 4-Fluorocatechol. 5-Fluorocyclohexadiene-cis,cis-1,2-diol-1-carboxylate + NAD+ <=> 4-Fluorocatechol + NADH + CO2 + H+ (R08112, EC 1.3.1.25). Catalysed by dihydroxycyclohexadiene carboxylate dehydrogenase: benD.
- 4-Fluorobenzoate <=> 4-Fluorocyclohexadiene-cis,cis-1,2-diol-1-carboxylate. 4-Fluorobenzoate + NADH + H+ + Oxygen <=> 4-Fluorocyclohexadiene-cis,cis-1,2-diol-1-carboxylate + NAD+ (R08110, EC 1.14.12.10). Catalysed by benzoate/toluate 1,2-dioxygenase subunit alpha: benA; benzoate/toluate 1,2-dioxygenase subunit beta: benB; benzoate/toluate 1,2-dioxygenase reductase component: benC.
- 4-Fluorocyclohexadiene-cis,cis-1,2-diol-1-carboxylate <=> 4-Fluorocatechol. 4-Fluorocyclohexadiene-cis,cis-1,2-diol-1-carboxylate + NAD+ <=> 4-Fluorocatechol + NADH + CO2 + H+ (R08113, EC 1.3.1.25). Catalysed by dihydroxycyclohexadiene carboxylate dehydrogenase: benD.
- L-Fucose <=> L-Fucono-1,5-lactone. L-Fucose + NAD+ <=> L-Fucono-1,5-lactone + NADH + H+ (R08926, EC 1.1.1.122). Catalysed by D-threo-aldose 1-dehydrogenase: Avin_33900.
- L-Fucono-1,5-lactone <=> L-Fuconate. L-Fucono-1,5-lactone + H2O <=> L-Fuconate (R10689, EC 3.1.1.120). Catalysed by L-fucono-1,5-lactonase: Avin_09180.
- 2,3,5-Trichlorodienelactone <=> 2,3,5-Trichloromaleylacetate. 2,3,5-Trichlorodienelactone + H2O <=> 2,3,5-Trichloromaleylacetate (R09136, EC 3.1.1.45). Catalysed by carboxymethylenebutenolidase: Avin_19040, Avin_37970.
- 3-Chloro-2-methyldienelactone <=> 3-Chloro-2-methylmaleylacetate. 3-Chloro-2-methyldienelactone + H2O <=> 3-Chloro-2-methylmaleylacetate (R09220, EC 3.1.1.45). Catalysed by carboxymethylenebutenolidase: Avin_19040, Avin_37970.
- 2-Chloro-5-methyl-cis-dienelactone <=> 2-Chloro-5-methylmaleylacetate. 2-Chloro-5-methyl-cis-dienelactone + H2O <=> 2-Chloro-5-methylmaleylacetate (R09222, EC 3.1.1.45). Catalysed by carboxymethylenebutenolidase: Avin_19040, Avin_37970.
- 3-O-Methylgallate <=> 2-Pyrone-4,6-dicarboxylate. 3-O-Methylgallate + Oxygen <=> 2-Pyrone-4,6-dicarboxylate + Methanol (R04280, EC 1.13.11.8). Catalysed by protocatechuate 4,5-dioxygenase, beta chain: Avin_42210.
- Gallate <=> (1E)-4-Oxobut-1-ene-1,2,4-tricarboxylate. Gallate + Oxygen <=> (1E)-4-Oxobut-1-ene-1,2,4-tricarboxylate (R09565, EC 1.13.11.57, 1.13.11.8). Catalysed by gallate dioxygenase: Avin_31250; protocatechuate 4,5-dioxygenase, beta chain: Avin_42210.
- 3-O-Methylgallate <=> 4-Carboxy-2-hydroxy-6-methoxy-6-oxohexa-2,4-dienoate. 3-O-Methylgallate + Oxygen <=> 4-Carboxy-2-hydroxy-6-methoxy-6-oxohexa-2,4-dienoate (R09272, EC 1.13.11.8). Catalysed by protocatechuate 4,5-dioxygenase, beta chain: Avin_42210.
- Ethanol <=> Acetaldehyde. Ethanol + Ubiquinone <=> Acetaldehyde + Ubiquinol (R09479, EC 1.1.5.5). Catalysed by alcohol dehydrogenase (quinone), cytochrome c subunit: gadh2.
- 1D-chiro-Inositol <=> 1-Keto-D-chiro-inositol. 1D-chiro-Inositol + NAD+ <=> 1-Keto-D-chiro-inositol + NADH + H+ (R09951, EC 1.1.1.369). Catalysed by myo-inositol 2-dehydrogenase / D-chiro-inositol 1-dehydrogenase: Avin_09420, Avin_31420, idh.
- 1-Keto-D-chiro-inositol <=> 2,4,6/3,5-Pentahydroxycyclohexanone (R09952, EC 5.3.99.11). Catalysed by 2-keto-myo-inositol isomerase: Avin_50090.
- Methanesulfonic acid <=> Sulfite. Methanesulfonic acid + Reduced FMN + Oxygen <=> FMN + Sulfite + H2O + Formaldehyde (R10206, EC 1.14.14.34, 1.14.14.5). Catalysed by FMN reductase: ssuE (Avin_30520); alkanesulfonate monooxygenase: Avin_03710, ssuD (Avin_21850), ssuD (Avin_30500), Avin_31330, msuD (Avin_43870).
- L-Rhamnose <=> L-Rhamnono-1,4-lactone. L-Rhamnose + NADP+ <=> L-Rhamnono-1,4-lactone + NADPH + H+ (R10788, EC 1.1.1.377, 1.1.1.378). Catalysed by L-rhamnose 1-dehydrogenase: Avin_09160.
- L-Rhamnose <=> L-Rhamnono-1,4-lactone. L-Rhamnose + NAD+ <=> L-Rhamnono-1,4-lactone + NADH + H+ (R10995, EC 1.1.1.378). Catalysed by L-rhamnose 1-dehydrogenase: Avin_09160.
- 3,24-Dioxocholest-4-en-26-oyl-CoA <=> 3-Oxochol-4-en-24-oyl-CoA. 3,24-Dioxocholest-4-en-26-oyl-CoA + CoA <=> 3-Oxochol-4-en-24-oyl-CoA + Propanoyl-CoA (R13467, EC 2.3.1.16). Catalysed by acetyl-CoA acyltransferase: fadA.
- 3,22-Dioxochol-4-en-24-oyl-CoA <=> 3-Oxopregnene-20-carboxyl-CoA. 3,22-Dioxochol-4-en-24-oyl-CoA + CoA <=> 3-Oxopregnene-20-carboxyl-CoA + Acetyl-CoA (R13471, EC 2.3.1.16). Catalysed by acetyl-CoA acyltransferase: fadA.
- 3-[(3aS,4S,5R,7aS)-5-Hydroxy-7a-methyl-1-oxooctahydro-1H-inden-4-yl]-3-oxopropanoyl-CoA <=> (3aS,4S,5R,7aS)-5-Hydroxy-7a-methyl-1-oxooctahydro-1H-indene-4-carboxyl-CoA + Acetyl-CoA. 3-[(3aS,4S,5R,7aS)-5-Hydroxy-7a-methyl-1-oxooctahydro-1H-inden-4-yl]-3-oxopropanoyl-CoA + CoA <=> (3aS,4S,5R,7aS)-5-Hydroxy-7a-methyl-1-oxooctahydro-1H-indene-4-carboxyl-CoA + Acetyl-CoA (R13479, EC 2.3.1.16). Catalysed by acetyl-CoA acyltransferase: fadA.
- 9-Carboxy-6-methyl-3,7-dioxononanoyl-CoA <=> 7-Carboxy-4-methyl-5-oxoheptanoyl-CoA. 9-Carboxy-6-methyl-3,7-dioxononanoyl-CoA + CoA <=> 7-Carboxy-4-methyl-5-oxoheptanoyl-CoA + Acetyl-CoA (R13483, EC 2.3.1.16). Catalysed by acetyl-CoA acyltransferase: fadA.

Other genes on the map:
- fdx (Avin_40350): Isc ferredoxin [K04755]
- sfnG (Avin_43560): dimethyl sulfone monooxygenase; SfnG [K17228; EC 1.14.14.35]
- ech (Avin_14230): p-hydroxycinnamoyl CoA hydratase/lyase [K18383; EC 4.1.2.61]

Modules complete in this genome:
- Pentose phosphate pathway, non-oxidative phase, fructose-6P => ribose-5P (M00007)
- Entner-Doudoroff pathway, glucose-6P => glyceraldehyde-3P + pyruvate (M00008)
- Assimilatory sulfate reduction, sulfate => H2S (M00176)
- Benzene degradation, benzene => catechol (M00548)
- Assimilatory nitrate reduction, nitrate => ammonia (M00531)
- Benzoate degradation, benzoate => catechol / methylbenzoate => methylcatechol (M00551)
- Catechol meta-cleavage, catechol => acetyl-CoA / 4-methylcatechol => propanoyl-CoA (M00569)
- Phosphate acetyltransferase-acetate kinase pathway, acetyl-CoA => acetate (M00579)
- CAM (Crassulacean acid metabolism), light (M00169)
- Nitrogen fixation, nitrogen => ammonia (M00175)
- Methylcitrate cycle (M00982)

Related pathways:
- Glycolysis / Gluconeogenesis; Citrate cycle (TCA cycle); Pentose phosphate pathway; Fructose and mannose metabolism; Ascorbate and aldarate metabolism; Purine metabolism; Glycine, serine and threonine metabolism; Lysine biosynthesis; Lysine degradation; Tyrosine metabolism; Phenylalanine metabolism; Chlorocyclohexane and chlorobenzene degradation; Benzoate degradation; Fluorobenzoate degradation; Inositol phosphate metabolism; Pyruvate metabolism; Dioxin degradation; Xylene degradation; Toluene degradation; Polycyclic aromatic hydrocarbon degradation; Chloroalkane and chloroalkene degradation; Naphthalene degradation; Aminobenzoate degradation; Glyoxylate and dicarboxylate metabolism; Nitrotoluene degradation; Ethylbenzene degradation; Styrene degradation; Methane metabolism; Vitamin B6 metabolism; Nicotinate and nicotinamide metabolism; Pinene, camphor and geraniol degradation; Nitrogen metabolism; Sulfur metabolism; Caprolactam degradation
